One subsystem of The Consensus Genome-Scale Metabolic Model of Yeast (hongzhonglu/digital_cell_course), a genome-scale metabolic model of Saccharomyces cerevisiae S288C: 263 reactions and 24 genes (part 2 of 3).

- diglyceride (1-18:1, 2-16:1) + phosphatidylethanolamine (1-18:1, 2-16:1) <-> triglyceride (1-18:1, 2-16:1, 3-16:1) + 1-acylglycerophosphoethanolamine (18:1) in the endoplasmic reticulum membrane. PE (1-18:1, 2-16:1) diacylglycerol (1-18:1, 2-16:1) acyltransferase, ER membrane (EC 2.3.1.158), encoded by LRO1 [YNR008W]. PMID 22345606.
- diglyceride (1-18:1, 2-16:1) + phosphatidylcholine (1-16:0, 2-16:1) <-> triglyceride (1-18:1, 2-16:1, 3-16:1) + 1-acylglycerophosphocholine (16:0) in the endoplasmic reticulum membrane. PC (1-16:0, 2-16:1) diacylglycerol (1-18:1, 2-16:1) acyltransferase, ER membrane (EC 2.3.1.158), encoded by LRO1 [YNR008W]. PMID 22345606.
- diglyceride (1-18:1, 2-16:1) + phosphatidylcholine (1-16:1, 2-16:1) <-> triglyceride (1-18:1, 2-16:1, 3-16:1) + 1-acylglycerophosphocholine (16:1) in the endoplasmic reticulum membrane. PC (1-16:1, 2-16:1) diacylglycerol (1-18:1, 2-16:1) acyltransferase, ER membrane (EC 2.3.1.158), encoded by LRO1 [YNR008W]. PMID 22345606.
- diglyceride (1-18:1, 2-16:1) + phosphatidylcholine (1-18:1, 2-16:1) <-> triglyceride (1-18:1, 2-16:1, 3-16:1) + 1-acylglycerophosphocholine (18:1) in the endoplasmic reticulum membrane. PC (1-18:1, 2-16:1) diacylglycerol (1-18:1, 2-16:1) acyltransferase, ER membrane (EC 2.3.1.158), encoded by LRO1 [YNR008W]. PMID 22345606.
- diglyceride (1-18:1, 2-16:1) + phosphatidylcholine (1-18:1, 2-18:1) <-> triglyceride (1-18:1, 2-16:1, 3-18:1) + 1-acylglycerophosphocholine (18:1) in the endoplasmic reticulum membrane. PC (1-18:1, 2-18:1) diacylglycerol (1-18:1, 2-16:1) acyltransferase, ER membrane (EC 2.3.1.158), encoded by LRO1 [YNR008W]. PMID 22345606.
- diglyceride (1-18:1, 2-16:1) + phosphatidylethanolamine (1-16:0, 2-18:1) <-> triglyceride (1-18:1, 2-16:1, 3-18:1) + 1-acylglycerophosphoethanolamine (16:0) in the endoplasmic reticulum membrane. PE (1-16:0, 2-18:1) diacylglycerol (1-18:1, 2-16:1) acyltransferase, ER membrane (EC 2.3.1.158), encoded by LRO1 [YNR008W]. PMID 22345606.
- diglyceride (1-18:1, 2-16:1) + phosphatidylethanolamine (1-16:1, 2-18:1) <-> triglyceride (1-18:1, 2-16:1, 3-18:1) + 1-acylglycerophosphoethanolamine (16:1) in the endoplasmic reticulum membrane. PE (1-16:1, 2-18:1) diacylglycerol (1-18:1, 2-16:1) acyltransferase, ER membrane (EC 2.3.1.158), encoded by LRO1 [YNR008W]. PMID 22345606.
- diglyceride (1-18:1, 2-16:1) + phosphatidylethanolamine (1-18:0, 2-18:1) <-> triglyceride (1-18:1, 2-16:1, 3-18:1) + 1-acylglycerophosphoethanolamine (18:0) in the endoplasmic reticulum membrane. PE (1-18:0, 2-18:1) diacylglycerol (1-18:1, 2-16:1) acyltransferase, ER membrane (EC 2.3.1.158), encoded by LRO1 [YNR008W]. PMID 22345606.
- diglyceride (1-18:1, 2-16:1) + phosphatidylethanolamine (1-18:1, 2-18:1) <-> triglyceride (1-18:1, 2-16:1, 3-18:1) + 1-acylglycerophosphoethanolamine (18:1) in the endoplasmic reticulum membrane. PE (1-18:1, 2-18:1) diacylglycerol (1-18:1, 2-16:1) acyltransferase, ER membrane (EC 2.3.1.158), encoded by LRO1 [YNR008W]. PMID 22345606.
- diglyceride (1-18:1, 2-16:1) + phosphatidylcholine (1-16:0, 2-18:1) <-> triglyceride (1-18:1, 2-16:1, 3-18:1) + 1-acylglycerophosphocholine (16:0) in the endoplasmic reticulum membrane. PC (1-16:0, 2-18:1) diacylglycerol (1-18:1, 2-16:1) acyltransferase, ER membrane (EC 2.3.1.158), encoded by LRO1 [YNR008W]. PMID 22345606.
- diglyceride (1-18:1, 2-16:1) + phosphatidylcholine (1-16:1, 2-18:1) <-> triglyceride (1-18:1, 2-16:1, 3-18:1) + 1-acylglycerophosphocholine (16:1) in the endoplasmic reticulum membrane. PC (1-16:1, 2-18:1) diacylglycerol (1-18:1, 2-16:1) acyltransferase, ER membrane (EC 2.3.1.158), encoded by LRO1 [YNR008W]. PMID 22345606.
- diglyceride (1-18:1, 2-16:1) + phosphatidylcholine (1-18:0, 2-18:1) <-> triglyceride (1-18:1, 2-16:1, 3-18:1) + 1-acylglycerophosphocholine (18:0) in the endoplasmic reticulum membrane. PC (1-18:0, 2-18:1) diacylglycerol (1-18:1, 2-16:1) acyltransferase, ER membrane (EC 2.3.1.158), encoded by LRO1 [YNR008W]. PMID 22345606.
- diglyceride (1-16:0, 2-18:1) + phosphatidylcholine (1-18:0, 2-16:1) <-> triglyceride (1-16:0, 2-18:1, 3-16:1) + 1-acylglycerophosphocholine (18:0) in the endoplasmic reticulum membrane. PC (1-18:0, 2-16:1) diacylglycerol (1-16:0, 2-18:1) acyltransferase, ER membrane (EC 2.3.1.158), encoded by LRO1 [YNR008W]. PMID 22345606.
- diglyceride (1-16:0, 2-18:1) + phosphatidylethanolamine (1-16:0, 2-16:1) <-> triglyceride (1-16:0, 2-18:1, 3-16:1) + 1-acylglycerophosphoethanolamine (16:0) in the endoplasmic reticulum membrane. PE (1-16:0, 2-16:1) diacylglycerol (1-16:0, 2-18:1) acyltransferase, ER membrane (EC 2.3.1.158), encoded by LRO1 [YNR008W]. PMID 22345606.
- diglyceride (1-16:0, 2-18:1) + phosphatidylethanolamine (1-16:1, 2-16:1) <-> triglyceride (1-16:0, 2-18:1, 3-16:1) + 1-acylglycerophosphoethanolamine (16:1) in the endoplasmic reticulum membrane. PE (1-16:1, 2-16:1) diacylglycerol (1-16:0, 2-18:1) acyltransferase, ER membrane (EC 2.3.1.158), encoded by LRO1 [YNR008W]. PMID 22345606.
- diglyceride (1-16:0, 2-18:1) + phosphatidylethanolamine (1-18:0, 2-16:1) <-> triglyceride (1-16:0, 2-18:1, 3-16:1) + 1-acylglycerophosphoethanolamine (18:0) in the endoplasmic reticulum membrane. PE (1-18:0, 2-16:1) diacylglycerol (1-16:0, 2-18:1) acyltransferase, ER membrane (EC 2.3.1.158), encoded by LRO1 [YNR008W]. PMID 22345606.
- diglyceride (1-16:0, 2-18:1) + phosphatidylethanolamine (1-18:1, 2-16:1) <-> triglyceride (1-16:0, 2-18:1, 3-16:1) + 1-acylglycerophosphoethanolamine (18:1) in the endoplasmic reticulum membrane. PE (1-18:1, 2-16:1) diacylglycerol (1-16:0, 2-18:1) acyltransferase, ER membrane (EC 2.3.1.158), encoded by LRO1 [YNR008W]. PMID 22345606.
- diglyceride (1-16:0, 2-18:1) + phosphatidylcholine (1-16:0, 2-16:1) <-> triglyceride (1-16:0, 2-18:1, 3-16:1) + 1-acylglycerophosphocholine (16:0) in the endoplasmic reticulum membrane. PC (1-16:0, 2-16:1) diacylglycerol (1-16:0, 2-18:1) acyltransferase, ER membrane (EC 2.3.1.158), encoded by LRO1 [YNR008W]. PMID 22345606.
- diglyceride (1-16:0, 2-18:1) + phosphatidylcholine (1-16:1, 2-16:1) <-> triglyceride (1-16:0, 2-18:1, 3-16:1) + 1-acylglycerophosphocholine (16:1) in the endoplasmic reticulum membrane. PC (1-16:1, 2-16:1) diacylglycerol (1-16:0, 2-18:1) acyltransferase, ER membrane (EC 2.3.1.158), encoded by LRO1 [YNR008W]. PMID 22345606.
- diglyceride (1-16:0, 2-18:1) + phosphatidylcholine (1-18:1, 2-16:1) <-> triglyceride (1-16:0, 2-18:1, 3-16:1) + 1-acylglycerophosphocholine (18:1) in the endoplasmic reticulum membrane. PC (1-18:1, 2-16:1) diacylglycerol (1-16:0, 2-18:1) acyltransferase, ER membrane (EC 2.3.1.158), encoded by LRO1 [YNR008W]. PMID 22345606.
- diglyceride (1-16:0, 2-18:1) + phosphatidylcholine (1-18:1, 2-18:1) <-> triglyceride (1-16:0, 2-18:1, 3-18:1) + 1-acylglycerophosphocholine (18:1) in the endoplasmic reticulum membrane. PC (1-18:1, 2-18:1) diacylglycerol (1-16:0, 2-18:1) acyltransferase, ER membrane (EC 2.3.1.158), encoded by LRO1 [YNR008W]. PMID 22345606.
- diglyceride (1-16:0, 2-18:1) + phosphatidylethanolamine (1-16:0, 2-18:1) <-> triglyceride (1-16:0, 2-18:1, 3-18:1) + 1-acylglycerophosphoethanolamine (16:0) in the endoplasmic reticulum membrane. PE (1-16:0, 2-18:1) diacylglycerol (1-16:0, 2-18:1) acyltransferase, ER membrane (EC 2.3.1.158), encoded by LRO1 [YNR008W]. PMID 22345606.
- diglyceride (1-16:0, 2-18:1) + phosphatidylethanolamine (1-16:1, 2-18:1) <-> triglyceride (1-16:0, 2-18:1, 3-18:1) + 1-acylglycerophosphoethanolamine (16:1) in the endoplasmic reticulum membrane. PE (1-16:1, 2-18:1) diacylglycerol (1-16:0, 2-18:1) acyltransferase, ER membrane (EC 2.3.1.158), encoded by LRO1 [YNR008W]. PMID 22345606.
- diglyceride (1-16:0, 2-18:1) + phosphatidylethanolamine (1-18:0, 2-18:1) <-> triglyceride (1-16:0, 2-18:1, 3-18:1) + 1-acylglycerophosphoethanolamine (18:0) in the endoplasmic reticulum membrane. PE (1-18:0, 2-18:1) diacylglycerol (1-16:0, 2-18:1) acyltransferase, ER membrane (EC 2.3.1.158), encoded by LRO1 [YNR008W]. PMID 22345606.
- diglyceride (1-16:0, 2-18:1) + phosphatidylethanolamine (1-18:1, 2-18:1) <-> triglyceride (1-16:0, 2-18:1, 3-18:1) + 1-acylglycerophosphoethanolamine (18:1) in the endoplasmic reticulum membrane. PE (1-18:1, 2-18:1) diacylglycerol (1-16:0, 2-18:1) acyltransferase, ER membrane (EC 2.3.1.158), encoded by LRO1 [YNR008W]. PMID 22345606.
- diglyceride (1-16:0, 2-18:1) + phosphatidylcholine (1-16:0, 2-18:1) <-> triglyceride (1-16:0, 2-18:1, 3-18:1) + 1-acylglycerophosphocholine (16:0) in the endoplasmic reticulum membrane. PC (1-16:0, 2-18:1) diacylglycerol (1-16:0, 2-18:1) acyltransferase, ER membrane (EC 2.3.1.158), encoded by LRO1 [YNR008W]. PMID 22345606.
- diglyceride (1-16:0, 2-18:1) + phosphatidylcholine (1-16:1, 2-18:1) <-> triglyceride (1-16:0, 2-18:1, 3-18:1) + 1-acylglycerophosphocholine (16:1) in the endoplasmic reticulum membrane. PC (1-16:1, 2-18:1) diacylglycerol (1-16:0, 2-18:1) acyltransferase, ER membrane (EC 2.3.1.158), encoded by LRO1 [YNR008W]. PMID 22345606.
- diglyceride (1-16:0, 2-18:1) + phosphatidylcholine (1-18:0, 2-18:1) <-> triglyceride (1-16:0, 2-18:1, 3-18:1) + 1-acylglycerophosphocholine (18:0) in the endoplasmic reticulum membrane. PC (1-18:0, 2-18:1) diacylglycerol (1-16:0, 2-18:1) acyltransferase, ER membrane (EC 2.3.1.158), encoded by LRO1 [YNR008W]. PMID 22345606.
- diglyceride (1-16:1, 2-18:1) + phosphatidylcholine (1-18:0, 2-16:1) <-> triglyceride (1-16:1, 2-18:1, 3-16:1) + 1-acylglycerophosphocholine (18:0) in the endoplasmic reticulum membrane. PC (1-18:0, 2-16:1) diacylglycerol (1-16:1, 2-18:1) acyltransferase, ER membrane (EC 2.3.1.158), encoded by LRO1 [YNR008W]. PMID 22345606.
- diglyceride (1-16:1, 2-18:1) + phosphatidylethanolamine (1-16:0, 2-16:1) <-> triglyceride (1-16:1, 2-18:1, 3-16:1) + 1-acylglycerophosphoethanolamine (16:0) in the endoplasmic reticulum membrane. PE (1-16:0, 2-16:1) diacylglycerol (1-16:1, 2-18:1) acyltransferase, ER membrane (EC 2.3.1.158), encoded by LRO1 [YNR008W]. PMID 22345606.
- diglyceride (1-16:1, 2-18:1) + phosphatidylethanolamine (1-16:1, 2-16:1) <-> triglyceride (1-16:1, 2-18:1, 3-16:1) + 1-acylglycerophosphoethanolamine (16:1) in the endoplasmic reticulum membrane. PE (1-16:1, 2-16:1) diacylglycerol (1-16:1, 2-18:1) acyltransferase, ER membrane (EC 2.3.1.158), encoded by LRO1 [YNR008W]. PMID 22345606.
- diglyceride (1-16:1, 2-18:1) + phosphatidylethanolamine (1-18:0, 2-16:1) <-> triglyceride (1-16:1, 2-18:1, 3-16:1) + 1-acylglycerophosphoethanolamine (18:0) in the endoplasmic reticulum membrane. PE (1-18:0, 2-16:1) diacylglycerol (1-16:1, 2-18:1) acyltransferase, ER membrane (EC 2.3.1.158), encoded by LRO1 [YNR008W]. PMID 22345606.
- diglyceride (1-16:1, 2-18:1) + phosphatidylethanolamine (1-18:1, 2-16:1) <-> triglyceride (1-16:1, 2-18:1, 3-16:1) + 1-acylglycerophosphoethanolamine (18:1) in the endoplasmic reticulum membrane. PE (1-18:1, 2-16:1) diacylglycerol (1-16:1, 2-18:1) acyltransferase, ER membrane (EC 2.3.1.158), encoded by LRO1 [YNR008W]. PMID 22345606.
- diglyceride (1-16:1, 2-18:1) + phosphatidylcholine (1-16:0, 2-16:1) <-> triglyceride (1-16:1, 2-18:1, 3-16:1) + 1-acylglycerophosphocholine (16:0) in the endoplasmic reticulum membrane. PC (1-16:0, 2-16:1) diacylglycerol (1-16:1, 2-18:1) acyltransferase, ER membrane (EC 2.3.1.158), encoded by LRO1 [YNR008W]. PMID 22345606.
- diglyceride (1-16:1, 2-18:1) + phosphatidylcholine (1-16:1, 2-16:1) <-> triglyceride (1-16:1, 2-18:1, 3-16:1) + 1-acylglycerophosphocholine (16:1) in the endoplasmic reticulum membrane. PC (1-16:1, 2-16:1) diacylglycerol (1-16:1, 2-18:1) acyltransferase, ER membrane (EC 2.3.1.158), encoded by LRO1 [YNR008W]. PMID 22345606.
- diglyceride (1-16:1, 2-18:1) + phosphatidylcholine (1-18:1, 2-16:1) <-> triglyceride (1-16:1, 2-18:1, 3-16:1) + 1-acylglycerophosphocholine (18:1) in the endoplasmic reticulum membrane. PC (1-18:1, 2-16:1) diacylglycerol (1-16:1, 2-18:1) acyltransferase, ER membrane (EC 2.3.1.158), encoded by LRO1 [YNR008W]. PMID 22345606.
- diglyceride (1-16:1, 2-18:1) + phosphatidylcholine (1-18:1, 2-18:1) <-> triglyceride (1-16:1, 2-18:1, 3-18:1) + 1-acylglycerophosphocholine (18:1) in the endoplasmic reticulum membrane. PC (1-18:1, 2-18:1) diacylglycerol (1-16:1, 2-18:1) acyltransferase, ER membrane (EC 2.3.1.158), encoded by LRO1 [YNR008W]. PMID 22345606.
- diglyceride (1-16:1, 2-18:1) + phosphatidylethanolamine (1-16:0, 2-18:1) <-> triglyceride (1-16:1, 2-18:1, 3-18:1) + 1-acylglycerophosphoethanolamine (16:0) in the endoplasmic reticulum membrane. PE (1-16:0, 2-18:1) diacylglycerol (1-16:1, 2-18:1) acyltransferase, ER membrane (EC 2.3.1.158), encoded by LRO1 [YNR008W]. PMID 22345606.
- diglyceride (1-16:1, 2-18:1) + phosphatidylethanolamine (1-16:1, 2-18:1) <-> triglyceride (1-16:1, 2-18:1, 3-18:1) + 1-acylglycerophosphoethanolamine (16:1) in the endoplasmic reticulum membrane. PE (1-16:1, 2-18:1) diacylglycerol (1-16:1, 2-18:1) acyltransferase, ER membrane (EC 2.3.1.158), encoded by LRO1 [YNR008W]. PMID 22345606.
- diglyceride (1-16:1, 2-18:1) + phosphatidylethanolamine (1-18:0, 2-18:1) <-> triglyceride (1-16:1, 2-18:1, 3-18:1) + 1-acylglycerophosphoethanolamine (18:0) in the endoplasmic reticulum membrane. PE (1-18:0, 2-18:1) diacylglycerol (1-16:1, 2-18:1) acyltransferase, ER membrane (EC 2.3.1.158), encoded by LRO1 [YNR008W]. PMID 22345606.
- diglyceride (1-16:1, 2-18:1) + phosphatidylethanolamine (1-18:1, 2-18:1) <-> triglyceride (1-16:1, 2-18:1, 3-18:1) + 1-acylglycerophosphoethanolamine (18:1) in the endoplasmic reticulum membrane. PE (1-18:1, 2-18:1) diacylglycerol (1-16:1, 2-18:1) acyltransferase, ER membrane (EC 2.3.1.158), encoded by LRO1 [YNR008W]. PMID 22345606.
- diglyceride (1-16:1, 2-18:1) + phosphatidylcholine (1-16:0, 2-18:1) <-> triglyceride (1-16:1, 2-18:1, 3-18:1) + 1-acylglycerophosphocholine (16:0) in the endoplasmic reticulum membrane. PC (1-16:0, 2-18:1) diacylglycerol (1-16:1, 2-18:1) acyltransferase, ER membrane (EC 2.3.1.158), encoded by LRO1 [YNR008W]. PMID 22345606.
- diglyceride (1-16:1, 2-18:1) + phosphatidylcholine (1-16:1, 2-18:1) <-> triglyceride (1-16:1, 2-18:1, 3-18:1) + 1-acylglycerophosphocholine (16:1) in the endoplasmic reticulum membrane. PC (1-16:1, 2-18:1) diacylglycerol (1-16:1, 2-18:1) acyltransferase, ER membrane (EC 2.3.1.158), encoded by LRO1 [YNR008W]. PMID 22345606.
- diglyceride (1-16:1, 2-18:1) + phosphatidylcholine (1-18:0, 2-18:1) <-> triglyceride (1-16:1, 2-18:1, 3-18:1) + 1-acylglycerophosphocholine (18:0) in the endoplasmic reticulum membrane. PC (1-18:0, 2-18:1) diacylglycerol (1-16:1, 2-18:1) acyltransferase, ER membrane (EC 2.3.1.158), encoded by LRO1 [YNR008W]. PMID 22345606.
- diglyceride (1-18:0, 2-18:1) + phosphatidylcholine (1-18:0, 2-16:1) <-> triglyceride (1-18:0, 2-18:1, 3-16:1) + 1-acylglycerophosphocholine (18:0) in the endoplasmic reticulum membrane. PC (1-18:0, 2-16:1) diacylglycerol (1-18:0, 2-18:1) acyltransferase, ER membrane (EC 2.3.1.158), encoded by LRO1 [YNR008W]. PMID 22345606.
- diglyceride (1-18:0, 2-18:1) + phosphatidylethanolamine (1-16:0, 2-16:1) <-> triglyceride (1-18:0, 2-18:1, 3-16:1) + 1-acylglycerophosphoethanolamine (16:0) in the endoplasmic reticulum membrane. PE (1-16:0, 2-16:1) diacylglycerol (1-18:0, 2-18:1) acyltransferase, ER membrane (EC 2.3.1.158), encoded by LRO1 [YNR008W]. PMID 22345606.
- diglyceride (1-18:0, 2-18:1) + phosphatidylethanolamine (1-16:1, 2-16:1) <-> triglyceride (1-18:0, 2-18:1, 3-16:1) + 1-acylglycerophosphoethanolamine (16:1) in the endoplasmic reticulum membrane. PE (1-16:1, 2-16:1) diacylglycerol (1-18:0, 2-18:1) acyltransferase, ER membrane (EC 2.3.1.158), encoded by LRO1 [YNR008W]. PMID 22345606.
- diglyceride (1-18:0, 2-18:1) + phosphatidylethanolamine (1-18:0, 2-16:1) <-> triglyceride (1-18:0, 2-18:1, 3-16:1) + 1-acylglycerophosphoethanolamine (18:0) in the endoplasmic reticulum membrane. PE (1-18:0, 2-16:1) diacylglycerol (1-18:0, 2-18:1) acyltransferase, ER membrane (EC 2.3.1.158), encoded by LRO1 [YNR008W]. PMID 22345606.
- diglyceride (1-18:0, 2-18:1) + phosphatidylethanolamine (1-18:1, 2-16:1) <-> triglyceride (1-18:0, 2-18:1, 3-16:1) + 1-acylglycerophosphoethanolamine (18:1) in the endoplasmic reticulum membrane. PE (1-18:1, 2-16:1) diacylglycerol (1-18:0, 2-18:1) acyltransferase, ER membrane (EC 2.3.1.158), encoded by LRO1 [YNR008W]. PMID 22345606.
- diglyceride (1-18:0, 2-18:1) + phosphatidylcholine (1-16:0, 2-16:1) <-> triglyceride (1-18:0, 2-18:1, 3-16:1) + 1-acylglycerophosphocholine (16:0) in the endoplasmic reticulum membrane. PC (1-16:0, 2-16:1) diacylglycerol (1-18:0, 2-18:1) acyltransferase, ER membrane (EC 2.3.1.158), encoded by LRO1 [YNR008W]. PMID 22345606.
- diglyceride (1-18:0, 2-18:1) + phosphatidylcholine (1-16:1, 2-16:1) <-> triglyceride (1-18:0, 2-18:1, 3-16:1) + 1-acylglycerophosphocholine (16:1) in the endoplasmic reticulum membrane. PC (1-16:1, 2-16:1) diacylglycerol (1-18:0, 2-18:1) acyltransferase, ER membrane (EC 2.3.1.158), encoded by LRO1 [YNR008W]. PMID 22345606.
- diglyceride (1-18:0, 2-18:1) + phosphatidylcholine (1-18:1, 2-16:1) <-> triglyceride (1-18:0, 2-18:1, 3-16:1) + 1-acylglycerophosphocholine (18:1) in the endoplasmic reticulum membrane. PC (1-18:1, 2-16:1) diacylglycerol (1-18:0, 2-18:1) acyltransferase, ER membrane (EC 2.3.1.158), encoded by LRO1 [YNR008W]. PMID 22345606.
- diglyceride (1-18:0, 2-18:1) + phosphatidylcholine (1-18:1, 2-18:1) <-> triglyceride (1-18:0, 2-18:1, 3-18:1) + 1-acylglycerophosphocholine (18:1) in the endoplasmic reticulum membrane. PC (1-18:1, 2-18:1) diacylglycerol (1-18:0, 2-18:1) acyltransferase, ER membrane (EC 2.3.1.158), encoded by LRO1 [YNR008W]. PMID 22345606.
- diglyceride (1-18:0, 2-18:1) + phosphatidylethanolamine (1-16:0, 2-18:1) <-> triglyceride (1-18:0, 2-18:1, 3-18:1) + 1-acylglycerophosphoethanolamine (16:0) in the endoplasmic reticulum membrane. PE (1-16:0, 2-18:1) diacylglycerol (1-18:0, 2-18:1) acyltransferase, ER membrane (EC 2.3.1.158), encoded by LRO1 [YNR008W]. PMID 22345606.
- diglyceride (1-18:0, 2-18:1) + phosphatidylethanolamine (1-16:1, 2-18:1) <-> triglyceride (1-18:0, 2-18:1, 3-18:1) + 1-acylglycerophosphoethanolamine (16:1) in the endoplasmic reticulum membrane. PE (1-16:1, 2-18:1) diacylglycerol (1-18:0, 2-18:1) acyltransferase, ER membrane (EC 2.3.1.158), encoded by LRO1 [YNR008W]. PMID 22345606.
- diglyceride (1-18:0, 2-18:1) + phosphatidylethanolamine (1-18:0, 2-18:1) <-> triglyceride (1-18:0, 2-18:1, 3-18:1) + 1-acylglycerophosphoethanolamine (18:0) in the endoplasmic reticulum membrane. PE (1-18:0, 2-18:1) diacylglycerol (1-18:0, 2-18:1) acyltransferase, ER membrane (EC 2.3.1.158), encoded by LRO1 [YNR008W]. PMID 22345606.
- diglyceride (1-18:0, 2-18:1) + phosphatidylethanolamine (1-18:1, 2-18:1) <-> triglyceride (1-18:0, 2-18:1, 3-18:1) + 1-acylglycerophosphoethanolamine (18:1) in the endoplasmic reticulum membrane. PE (1-18:1, 2-18:1) diacylglycerol (1-18:0, 2-18:1) acyltransferase, ER membrane (EC 2.3.1.158), encoded by LRO1 [YNR008W]. PMID 22345606.
- diglyceride (1-18:0, 2-18:1) + phosphatidylcholine (1-16:0, 2-18:1) <-> triglyceride (1-18:0, 2-18:1, 3-18:1) + 1-acylglycerophosphocholine (16:0) in the endoplasmic reticulum membrane. PC (1-16:0, 2-18:1) diacylglycerol (1-18:0, 2-18:1) acyltransferase, ER membrane (EC 2.3.1.158), encoded by LRO1 [YNR008W]. PMID 22345606.
- diglyceride (1-18:0, 2-18:1) + phosphatidylcholine (1-16:1, 2-18:1) <-> triglyceride (1-18:0, 2-18:1, 3-18:1) + 1-acylglycerophosphocholine (16:1) in the endoplasmic reticulum membrane. PC (1-16:1, 2-18:1) diacylglycerol (1-18:0, 2-18:1) acyltransferase, ER membrane (EC 2.3.1.158), encoded by LRO1 [YNR008W]. PMID 22345606.
- diglyceride (1-18:0, 2-18:1) + phosphatidylcholine (1-18:0, 2-18:1) <-> triglyceride (1-18:0, 2-18:1, 3-18:1) + 1-acylglycerophosphocholine (18:0) in the endoplasmic reticulum membrane. PC (1-18:0, 2-18:1) diacylglycerol (1-18:0, 2-18:1) acyltransferase, ER membrane (EC 2.3.1.158), encoded by LRO1 [YNR008W]. PMID 22345606.
- diglyceride (1-18:1, 2-18:1) + phosphatidylcholine (1-18:0, 2-16:1) <-> triglyceride (1-18:1, 2-18:1, 3-16:1) + 1-acylglycerophosphocholine (18:0) in the endoplasmic reticulum membrane. PC (1-18:0, 2-16:1) diacylglycerol (1-18:1, 2-18:1) acyltransferase, ER membrane (EC 2.3.1.158), encoded by LRO1 [YNR008W]. PMID 22345606.
- diglyceride (1-18:1, 2-18:1) + phosphatidylethanolamine (1-16:0, 2-16:1) <-> triglyceride (1-18:1, 2-18:1, 3-16:1) + 1-acylglycerophosphoethanolamine (16:0) in the endoplasmic reticulum membrane. PE (1-16:0, 2-16:1) diacylglycerol (1-18:1, 2-18:1) acyltransferase, ER membrane (EC 2.3.1.158), encoded by LRO1 [YNR008W]. PMID 22345606.
- diglyceride (1-18:1, 2-18:1) + phosphatidylethanolamine (1-16:1, 2-16:1) <-> triglyceride (1-18:1, 2-18:1, 3-16:1) + 1-acylglycerophosphoethanolamine (16:1) in the endoplasmic reticulum membrane. PE (1-16:1, 2-16:1) diacylglycerol (1-18:1, 2-18:1) acyltransferase, ER membrane (EC 2.3.1.158), encoded by LRO1 [YNR008W]. PMID 22345606.
- diglyceride (1-18:1, 2-18:1) + phosphatidylethanolamine (1-18:0, 2-16:1) <-> triglyceride (1-18:1, 2-18:1, 3-16:1) + 1-acylglycerophosphoethanolamine (18:0) in the endoplasmic reticulum membrane. PE (1-18:0, 2-16:1) diacylglycerol (1-18:1, 2-18:1) acyltransferase, ER membrane (EC 2.3.1.158), encoded by LRO1 [YNR008W]. PMID 22345606.
- diglyceride (1-18:1, 2-18:1) + phosphatidylethanolamine (1-18:1, 2-16:1) <-> triglyceride (1-18:1, 2-18:1, 3-16:1) + 1-acylglycerophosphoethanolamine (18:1) in the endoplasmic reticulum membrane. PE (1-18:1, 2-16:1) diacylglycerol (1-18:1, 2-18:1) acyltransferase, ER membrane (EC 2.3.1.158), encoded by LRO1 [YNR008W]. PMID 22345606.
- diglyceride (1-18:1, 2-18:1) + phosphatidylcholine (1-16:0, 2-16:1) <-> triglyceride (1-18:1, 2-18:1, 3-16:1) + 1-acylglycerophosphocholine (16:0) in the endoplasmic reticulum membrane. PC (1-16:0, 2-16:1) diacylglycerol (1-18:1, 2-18:1) acyltransferase, ER membrane (EC 2.3.1.158), encoded by LRO1 [YNR008W]. PMID 22345606.
- diglyceride (1-18:1, 2-18:1) + phosphatidylcholine (1-16:1, 2-16:1) <-> triglyceride (1-18:1, 2-18:1, 3-16:1) + 1-acylglycerophosphocholine (16:1) in the endoplasmic reticulum membrane. PC (1-16:1, 2-16:1) diacylglycerol (1-18:1, 2-18:1) acyltransferase, ER membrane (EC 2.3.1.158), encoded by LRO1 [YNR008W]. PMID 22345606.
- diglyceride (1-18:1, 2-18:1) + phosphatidylcholine (1-18:1, 2-16:1) <-> triglyceride (1-18:1, 2-18:1, 3-16:1) + 1-acylglycerophosphocholine (18:1) in the endoplasmic reticulum membrane. PC (1-18:1, 2-16:1) diacylglycerol (1-18:1, 2-18:1) acyltransferase, ER membrane (EC 2.3.1.158), encoded by LRO1 [YNR008W]. PMID 22345606.
- diglyceride (1-18:1, 2-18:1) + phosphatidylcholine (1-18:1, 2-18:1) <-> triglyceride (1-18:1, 2-18:1, 3-18:1) + 1-acylglycerophosphocholine (18:1) in the endoplasmic reticulum membrane. PC (1-18:1, 2-18:1) diacylglycerol (1-18:1, 2-18:1) acyltransferase, ER membrane (EC 2.3.1.158), encoded by LRO1 [YNR008W]. PMID 22345606.
- diglyceride (1-18:1, 2-18:1) + phosphatidylethanolamine (1-16:0, 2-18:1) <-> triglyceride (1-18:1, 2-18:1, 3-18:1) + 1-acylglycerophosphoethanolamine (16:0) in the endoplasmic reticulum membrane. PE (1-16:0, 2-18:1) diacylglycerol (1-18:1, 2-18:1) acyltransferase, ER membrane (EC 2.3.1.158), encoded by LRO1 [YNR008W]. PMID 22345606.
- diglyceride (1-18:1, 2-18:1) + phosphatidylethanolamine (1-16:1, 2-18:1) <-> triglyceride (1-18:1, 2-18:1, 3-18:1) + 1-acylglycerophosphoethanolamine (16:1) in the endoplasmic reticulum membrane. PE (1-16:1, 2-18:1) diacylglycerol (1-18:1, 2-18:1) acyltransferase, ER membrane (EC 2.3.1.158), encoded by LRO1 [YNR008W]. PMID 22345606.
- diglyceride (1-18:1, 2-18:1) + phosphatidylethanolamine (1-18:0, 2-18:1) <-> triglyceride (1-18:1, 2-18:1, 3-18:1) + 1-acylglycerophosphoethanolamine (18:0) in the endoplasmic reticulum membrane. PE (1-18:0, 2-18:1) diacylglycerol (1-18:1, 2-18:1) acyltransferase, ER membrane (EC 2.3.1.158), encoded by LRO1 [YNR008W]. PMID 22345606.
- diglyceride (1-18:1, 2-18:1) + phosphatidylethanolamine (1-18:1, 2-18:1) <-> triglyceride (1-18:1, 2-18:1, 3-18:1) + 1-acylglycerophosphoethanolamine (18:1) in the endoplasmic reticulum membrane. PE (1-18:1, 2-18:1) diacylglycerol (1-18:1, 2-18:1) acyltransferase, ER membrane (EC 2.3.1.158), encoded by LRO1 [YNR008W]. PMID 22345606.
- diglyceride (1-18:1, 2-18:1) + phosphatidylcholine (1-16:0, 2-18:1) <-> triglyceride (1-18:1, 2-18:1, 3-18:1) + 1-acylglycerophosphocholine (16:0) in the endoplasmic reticulum membrane. PC (1-16:0, 2-18:1) diacylglycerol (1-18:1, 2-18:1) acyltransferase, ER membrane (EC 2.3.1.158), encoded by LRO1 [YNR008W]. PMID 22345606.
- diglyceride (1-18:1, 2-18:1) + phosphatidylcholine (1-16:1, 2-18:1) <-> triglyceride (1-18:1, 2-18:1, 3-18:1) + 1-acylglycerophosphocholine (16:1) in the endoplasmic reticulum membrane. PC (1-16:1, 2-18:1) diacylglycerol (1-18:1, 2-18:1) acyltransferase, ER membrane (EC 2.3.1.158), encoded by LRO1 [YNR008W]. PMID 22345606.
- diglyceride (1-18:1, 2-18:1) + phosphatidylcholine (1-18:0, 2-18:1) <-> triglyceride (1-18:1, 2-18:1, 3-18:1) + 1-acylglycerophosphocholine (18:0) in the endoplasmic reticulum membrane. PC (1-18:0, 2-18:1) diacylglycerol (1-18:1, 2-18:1) acyltransferase, ER membrane (EC 2.3.1.158), encoded by LRO1 [YNR008W]. PMID 22345606.
- palmitoleoyl-CoA(4-) + diglyceride (1-16:0, 2-18:1) -> CoA + triglyceride (1-16:0, 2-18:1, 3-16:1) in the endoplasmic reticulum membrane. diacylglycerol acyltransferase (1-16:0, 2-18:1, 3-16:1), ER membrane (EC 2.3.1.20, 2.3.1.22, 2.3.1.26), encoded by ARE1 [YCR048W] or ARE2 [YNR019W] or DGA1 [YOR245C]. PMID 22345606.
- palmitoleoyl-CoA(4-) + diglyceride (1-16:1, 2-16:1) -> CoA + triglyceride (1-16:1, 2-16:1, 3-16:1) in the endoplasmic reticulum membrane. diacylglycerol acyltransferase (1-16:1, 2-16:1, 3-16:1), ER membrane (EC 2.3.1.20, 2.3.1.22, 2.3.1.26), encoded by ARE1 [YCR048W] or ARE2 [YNR019W] or DGA1 [YOR245C]. PMID 22345606.
- palmitoleoyl-CoA(4-) + diglyceride (1-16:1, 2-18:1) -> CoA + triglyceride (1-16:1, 2-18:1, 3-16:1) in the endoplasmic reticulum membrane. diacylglycerol acyltransferase (1-16:1, 2-18:1, 3-16:1), ER membrane (EC 2.3.1.20, 2.3.1.22, 2.3.1.26), encoded by ARE1 [YCR048W] or ARE2 [YNR019W] or DGA1 [YOR245C]. PMID 22345606.
- palmitoleoyl-CoA(4-) + diglyceride (1-18:0, 2-16:1) -> CoA + triglyceride (1-18:0, 2-16:1, 3-16:1) in the endoplasmic reticulum membrane. diacylglycerol acyltransferase (1-18:0, 2-16:1, 3-16:1), ER membrane (EC 2.3.1.20, 2.3.1.22, 2.3.1.26), encoded by ARE1 [YCR048W] or ARE2 [YNR019W] or DGA1 [YOR245C]. PMID 22345606.

Subsystem: Glycerolipid metabolism